One subsystem of kaleta_new (LewisLabUCSD/celegans_reconciliation), a genome-scale metabolic model of Caenorhabditis elegans: 5 reactions and 4 genes.

- H+ + Thymine + NADPH → 5,6-Dihydrothymine + NADP+ in the cytosol. DURAD2 c (EC 1.3.1.2), encoded by dpyd-1 [WBGene00016103]. Synonyms: none
proteins: C25F6.3
citations:
- H2O + 5,6-Dihydrothymine ⇌ 3-Ureidoisobutyrate + H+ in the cytosol. DHPM2 c (EC 3.5.2.2), encoded by (dhp-2 [WBGene00000964]) or (dhp-2 [WBGene00000964]). Synonyms: none
proteins: C47E12.8
citations:
- H2O + 3-Ureidoisobutyrate + H+ ⇌ CO2 + ammonia + (R)-3-amino-2-methylpropanoate in the cytosol. BUP2 c (EC 3.5.1.6), encoded by upb-1 [WBGene00017440]. Synonyms: none
proteins: F13H8.7
citations:
- L-alanine + methylmalonate-semialdehyde → (R)-3-amino-2-methylpropanoate + Pyruvate in the mitochondrion. (R)-3-amino-2-methylpropionate--pyruvate aminotransferase (EC 2.6.1.40), encoded by T09B4.8 [WBGene00020382]. Synonyms: beta-aminoisobutyrate--pyruvate transaminase, D-3-aminoisobutyrate--pyruvate aminotransferase
proteins: T09B4.8
citations:
- L-alanine + methylmalonate-semialdehyde → (R)-3-amino-2-methylpropanoate + Pyruvate in the cytosol. (R)-3-amino-2-methylpropionate--pyruvate aminotransferase (EC 2.6.1.40), encoded by T09B4.8 [WBGene00020382]. Synonyms: beta-aminoisobutyrate--pyruvate transaminase, D-3-aminoisobutyrate--pyruvate aminotransferase
proteins: T09B4.8
citations:

Subsystem: thymine degradation